One subsystem of EMBL GEMs Prevotella nigrescens ATCC 33563, a genome-scale metabolic model of Prevotella nigrescens ATCC 33563: 5 reactions and 2 genes.
The model file names no subsystems; reactions are grouped by the subsystem or pathway that their identifiers have in BiGG, VMH, KEGG or MetaCyc, so a group may be only a fragment of its pathway.

1. Isoleucine transaminase, EC 2.6.1.42
   2-Oxoglutarate + L-Isoleucine <=> (S)-3-Methyl-2-oxopentanoate + L-Glutamate  (cytosol)
   Genes: WP_004365685.1

2. Leucine transaminase, EC 2.6.1.67
   2-Oxoglutarate + L-Leucine <=> 4-Methyl-2-oxopentanoate + L-Glutamate  (cytosol)
   Genes: WP_004365685.1

3. L leucine dehydrogenase, EC 1.4.1.9
   H2O + L-Leucine + NAD+ <=> 4-Methyl-2-oxopentanoate + H+ + NADH + Ammonium  (cytosol)

4. Valine transaminase, EC 2.6.1.6
   2-Oxoglutarate + L-Valine <=> 3-Methyl-2-oxobutanoate + L-Glutamate  (cytosol)
   Genes: WP_004365685.1

5. L-threonine deaminase, EC 4.3.1.19
   L-Threonine => 2-Oxobutanoate + Ammonium  (cytosol)
   Genes: J5A59_RS01310 [WP_004364643_1]

Subsystem: Valine, leucine, and isoleucine metabolism